Polyketide sugar unit biosynthesis - Pseudoalteromonas sp. Xi13
KEGG pathway pxsi00523
Organism: Pseudoalteromonas sp. Xi13 (Prokaryotes > Bacteria > other Gammaproteobacteria > Pseudoalteromonas)
Genes are placed on KEGG's reference pathway by orthology. The organism may not use every step.
Only part of this genome's gene assignments is listed here.
Class: Metabolism > Metabolism of terpenoids and polyketides

[dTDP-L-Rha biosynthesis, Glc-1P => dTDP-L-Rha (module M00793, complete in this genome)]
1. D-Glucose 1-phosphate => dTDP-glucose. dTTP + D-Glucose 1-phosphate <=> Diphosphate + dTDP-glucose (R02328, EC 2.7.7.24). Catalysed by glucose-1-phosphate thymidylyltransferase: rfbA (EJ103_02140).
2. dTDP-glucose => dTDP-4-oxo-6-deoxy-D-glucose. dTDP-glucose <=> dTDP-4-oxo-6-deoxy-D-glucose + H2O (R06513, EC 4.2.1.46). Catalysed by dTDP-glucose 4,6-dehydratase: rfbB (EJ103_02155).
3. dTDP-4-oxo-6-deoxy-D-glucose <=> dTDP-4-dehydro-beta-L-rhamnose (R06514, EC 5.1.3.13). Catalysed by dTDP-4-dehydrorhamnose 3,5-epimerase: rfbC (EJ103_02145).
4. dTDP-4-dehydro-beta-L-rhamnose => dTDP-L-rhamnose. dTDP-L-rhamnose + NADP+ <=> dTDP-4-dehydro-beta-L-rhamnose + NADPH + H+ (R02777, EC 1.1.1.133). Catalysed by dTDP-4-dehydrorhamnose reductase: rfbD (EJ103_02150).

[Modules complete in this genome]
  dTDP-L-Rha biosynthesis, Glc-1P => dTDP-L-Rha (M00793)
